Biosynthesis of siderophore group nonribosomal peptides in Rahnella aquatilis HX2
Subsystem of Path2Models BMID000000141968, a genome-scale metabolic model of Rahnella aquatilis HX2. It holds 2 reactions and 2 genes.
The model assigns no subsystems; reactions are grouped by the KEGG pathway of their KEGG reaction, so a group may be only a fragment of its pathway. Arrows are two-way because the pipeline did not curate directions.

1. chorismate hydroxymutase, EC 5.4.4.2, 5.4.99.6
   chorismate(2-) <=> isochorismate(2-)  (intracellular)
   Genes: Q7S_06130

2. isochorismate pyruvate-lyase (salicylate-forming), EC 4.2.99.21
   pyruvate + salicylate <=> isochorismate(2-)  (intracellular)
   Genes: Q7S_07960